Path2Models BMID000000142394: Vitamin B6 metabolism
Organism: Acinetobacter baumannii D1279779
10 reactions and 6 genes.
The model assigns no subsystems; reactions are grouped by the KEGG pathway of their KEGG reaction, so a group may be only a fragment of its pathway. Arrows are two-way because the pipeline did not curate directions.

- H2O + dioxygen + pyridoxaminium(1+) <-> NH4(+) + hydrogen peroxide + pyridoxal in the intracellular. Pyridoxamine:oxygen oxidoreductase (deaminating) (EC 1.4.3.5), encoded by ABD1_32140.
- H2O + pyridoxamine 5'-phosphate(1-) + dioxygen <-> NH4(+) + pyridoxal 5'-phosphate + hydrogen peroxide in the intracellular. Pyridoxamine-5'-phosphate:oxygen oxidoreductase (deaminating) (EC 1.4.3.5), encoded by ABD1_32140.
- dioxygen + pyridoxine 5'-phosphate(2-) <-> pyridoxal 5'-phosphate + hydrogen peroxide in the intracellular. Pyridoxine 5-phosphate:oxygen oxidoreductase (EC 1.4.3.5), encoded by ABD1_32140.
- dioxygen + pyridoxine <-> hydrogen peroxide + pyridoxal in the intracellular. Pyridoxine:oxygen oxidoreductase (deaminating) (EC 1.1.3.12, 1.4.3.5), encoded by ABD1_32140.
- H(+) + pyridoxal + NADPH <-> pyridoxine + NADP(+) in the intracellular. Pyridoxine:NADP+ 4-oxidoreductase (EC 1.1.1.65), encoded by ABD1_32140.
- 2 H(+) + NADH(2-) + (2S)-2-amino-3-oxo-4-(phosphonatooxy)butanoate <-> 4-(phosphonooxy)-L-threonine + NAD(+) in the intracellular. NAD-dependent threonine 4-phosphate dehydrogenase (EC 1.1.1.262), encoded by ABD1_28880.
- H(+) + NADH(2-) + (R)-3-hydroxy-2-oxo-4-(phosphonatoooxy)butanoate <-> 4-O-phosphonato-D-erythronate(3-) + NAD(+) in the intracellular. 4-phospho-D-erythronate:NAD+ 2-oxidoreductase (EC 1.1.1.290), encoded by ABD1_25910.
- H2O + 4-(phosphonooxy)-L-threonine <-> 4-hydroxy-L-threonine + phosphate in the intracellular. O-Phospho-4-hydroxy-L-threonine phospho-lyase (adding water) (EC 4.2.3.1), encoded by ABD1_02220.
- 2-oxoglutarate + 4-(phosphonooxy)-L-threonine <-> (R)-3-hydroxy-2-oxo-4-(phosphonatoooxy)butanoate + L-glutamate in the intracellular. O-Phospho-4-hydroxy-L-threonine:2-oxoglutarate aminotransferase (EC 2.6.1.52), encoded by ABD1_25700.
- H(+) + 2 H2O + pyridoxine 5'-phosphate(2-) + phosphate <-> 3-ammonio-2-oxopropyl phosphate(1-) + 1-deoxy-D-xylulose 5-phosphate(2-) in the intracellular. pyridoxine 5'-phosphate synthase (EC 2.6.99.2), encoded by ABD1_25020.